L-arginine biosynthesis I (via L-ornithine) in an organism or community that the file does not name
Subsystem of Model Exported from COBRA Toolbox (FLAGlab/MetaPeNTACore), a genome-scale metabolic model of an organism or community that the file does not name. It holds 8 reactions and 15 genes.
The model file names no subsystems; reactions are grouped by the subsystem or pathway that their identifiers have in BiGG, VMH, KEGG or MetaCyc, so a group may be only a fragment of its pathway.

reaction | equation | compartment | EC | gene rule | PMID
L-Citrulline:L-aspartate ligase (AMP-forming) | ATP + L-citrulline + L-aspartate → H+ + AMP + diphosphate + L-arginino-succinate | cytosol | 6.3.4.5 | G_PHVUL.003G209766 [PHVUL.003G209766] or G_PHVUL.003G209832 [PHVUL.003G209832] | -
N-(L-Argininosuccinate) arginie-lyase | L-arginino-succinate → fumarate + L-arginine | cytosol | 4.3.2.1 | G_PHVUL.009G036600 [PHVUL.009G036600] or G_PHVUL.002G296600 [PHVUL.002G296600] | -
Carbon-dioxide:L-glutamine amido-ligase (ADP-forming, | H2O + 2 ATP + hydrogencarbonate + L-glutamine → 2 H+ + 2 ADP + phosphate + L-glutamate + carbamoyl phosphate | cytosol | 6.3.5.5 | G_PHVUL.009G147600 [PHVUL.009G147600] or G_PHVUL.005G137400 [PHVUL.005G137400] | -
N2-Acetyl-L-ornithine:2-oxoglutarate aminotransferase | L-glutamate + N-acetyl-L-glutamate 5-semialdehyde → 2-oxoglutarate + N-acetyl-L-ornithine | cytosol | 2.6.1.11 | G_PHVUL.006G002000 [PHVUL.006G002000] | -
N2-Acetyl-L-ornithine amidohydrolase | H2O + N-acetyl-L-ornithine → L-ornithine + acetate | cytosol | 3.5.1.16 | G_PHVUL.002G007200 [PHVUL.002G007200] | -
Acetyl-CoA:L-glutamate N-acetyltransferase | acetyl-CoA + L-glutamate → H+ + CoA + N-acetyl-L-glutamate | cytosol | 2.3.1.1 | G_PHVUL.003G234400 [PHVUL.003G234400] or G_PHVUL.008G259100 [PHVUL.008G259100] or G_PHVUL.007G158000 [PHVUL.007G158000] or G_PHVUL.006G098000 [PHVUL.006G098000] or G_PHVUL.002G010200 [PHVUL.002G010200] | -
ATP:N-acetyl-L-glutamate 5-phosphotransferase | ATP + N-acetyl-L-glutamate → ADP + N-acetylglutamyl-phosphate | cytosol | 2.7.2.8 | G_PHVUL.009G099600 [PHVUL.009G099600] | -
N-Acetyl-L-glutamate-5-semialdehyde:NADP+ 5-oxidoreductase | H+ + NADPH + N-acetylglutamyl-phosphate → phosphate + NADP+ + N-acetyl-L-glutamate 5-semialdehyde | cytosol | 1.2.1.38 | G_PHVUL.003G012000 [PHVUL.003G012000] | -

Genes: G_PHVUL.002G007200, G_PHVUL.009G036600, G_PHVUL.002G296600, G_PHVUL.006G002000, G_PHVUL.003G209766, G_PHVUL.003G209832, G_PHVUL.003G234400, G_PHVUL.008G259100, G_PHVUL.007G158000, G_PHVUL.006G098000, G_PHVUL.002G010200, G_PHVUL.003G012000, G_PHVUL.009G147600, G_PHVUL.005G137400, G_PHVUL.009G099600